Valine, leucine and isoleucine degradation in an organism or community that the file does not name
Subsystem of Model Exported from COBRA Toolbox (emilpaulitz/PCM), a genome-scale metabolic model of an organism or community that the file does not name. It holds 6 reactions and 1 gene.

1. L-Leucine:2-oxoglutarate aminotransferase, EC 2.6.1.42
   alpha-Ketoglutarate, 2-Oxoglutarate + L-Leucine + 0.086095 prot_G00851 -> Glutamate + 4-Methyl-2-oxopentanoate  (chloroplast)
   Genes: ATCol_0_3G43990
   Rhea 18321, 18322; KEGG R01090; MetaNetX MNXR192685

2. L-Leucine:2-oxoglutarate aminotransferase (reversible), EC 2.6.1.42
   Glutamate + 4-Methyl-2-oxopentanoate + 0.148821 prot_G00851 -> alpha-Ketoglutarate, 2-Oxoglutarate + L-Leucine  (chloroplast)
   Genes: ATCol_0_3G43990
   Rhea 18321, 18322; KEGG R01090; MetaNetX MNXR192685

3. L-Valine:2-oxoglutarate aminotransferase, EC 2.6.1.42
   alpha-Ketoglutarate, 2-Oxoglutarate + L-Valine + 0.0846951 prot_G00851 -> Glutamate + 3-Methyl-2-oxobutanoate  (chloroplast)
   Genes: ATCol_0_3G43990
   Rhea 24813, 24814; KEGG R01214; MetaNetX MNXR96230

4. L-Valine:2-oxoglutarate aminotransferase (reversible), EC 2.6.1.42
   Glutamate + 3-Methyl-2-oxobutanoate + 0.0598707 prot_G00851 -> alpha-Ketoglutarate, 2-Oxoglutarate + L-Valine  (chloroplast)
   Genes: ATCol_0_3G43990
   Rhea 24813, 24814; KEGG R01214; MetaNetX MNXR96230

5. L-Isoleucine:2-oxoglutarate aminotransferase, EC 2.6.1.42
   alpha-Ketoglutarate, 2-Oxoglutarate + H+, proton + L-Isoleucine + 0.0598707 prot_G00851 -> Glutamate + (S)-3-Methyl-2-oxopentanoic acid  (chloroplast)
   Genes: ATCol_0_3G43990
   Rhea 24801, 24802; KEGG R02199; MetaNetX MNXR198610

6. L-Isoleucine:2-oxoglutarate aminotransferase (reversible), EC 2.6.1.42
   Glutamate + (S)-3-Methyl-2-oxopentanoic acid + 0.0598707 prot_G00851 -> alpha-Ketoglutarate, 2-Oxoglutarate + H+, proton + L-Isoleucine  (chloroplast)
   Genes: ATCol_0_3G43990
   Rhea 24801, 24802; KEGG R02199; MetaNetX MNXR198610